One subsystem of 1134454.3 (emmamglass/PATHGENN), a genome-scale metabolic model of Cutibacterium acnes HL096PA1: 17 reactions and 28 genes.
The model file names no subsystems; reactions are grouped by the subsystem or pathway that their identifiers have in BiGG, VMH, KEGG or MetaCyc, so a group may be only a fragment of its pathway.
Gene identifiers with a prefix, such as psei:GCE65_03260, appear to be sequence matches in KEGG and can belong to other species.

reaction | equation | compartment | EC | gene rule | PMID
chitobiose N-acetylglucosaminohydrolase | Chitobiose + H2O ⇌ 2 N-Acetyl-beta-D-glucosamine | cytosol | 3.2.1.52 | psei:GCE65_03260 or cpi:Cpin_0839 or pak:HMPREF0675_4687 or pach:PAGK_0062 or kra:Krad_3733 or pak:HMPREF0675_5228 or gdj:Gdia_1396 | -
Protein-N(pai)-phosphohistidine:sugar N(pai)-phosphotransferase | N-Acetyl-beta-D-glucosamine + Protein N-pros-phosphohistidine ⇌ N-Acetyl-D-glucosamine 6-phosphate + Protein histidine | cytosol | 2.7.1.69 | pac:PPA0677 or pac:PPA0675 or pac:PPA0678 | -
N-Acetyl-D-glucosamine 6-phosphate 2-epimerase | N-Acetyl-D-glucosamine 6-phosphate ⇌ N-Acetylmannosamine 6-phosphate | cytosol | 5.1.3.9 | paw:PAZ_c20860 or pra:PALO_09070 | -
N-Acetyl-D-glucosamine-6-phosphate amidohydrolase | H2O + N-Acetyl-D-glucosamine 6-phosphate ⇌ Acetate + D-Glucosamine phosphate | cytosol | 3.5.1.25 | pak:HMPREF0675_3527 or sgd:ELQ87_21365 | -
Atp:D-Glucosamine 6-Phosphotransferase | GLUM + ATP ⇌ D-Glucosamine phosphate + ADP + H+ | cytosol | 2.7.1.1, 2.7.1.8 | pak:HMPREF0675_4204 or pfre:RM25_0434 | -
Phosphoglucosamine Mutase | D-Glucosamine phosphate ⇌ D-Glucosamine1-phosphate | cytosol | 5.4.2.10 | pak:HMPREF0675_4859 | -
Glucosamine-1-Phosphate N-Acetyltransferase | Acetyl-CoA + D-Glucosamine1-phosphate → CoA + H+ + N-Acetyl-D-glucosamine1-phosphate | cytosol | 2.3.1.157 | pac:PPA0530 | -
Udp-N-Acetylglucosamine Diphosphorylase | N-Acetyl-D-glucosamine1-phosphate + UTP ⇌ UDP-N-acetylglucosamine + PPi | cytosol | 2.7.7.23 | pak:HMPREF0675_3981 or pac:PPA0530 | -
Phosphoenolpyruvate:Udp-N-Acetyl-D-Glucosamine 1-Carboxyvinyl-Transferase | UDP-N-acetylglucosamine + Phosphoenolpyruvate → UDP-N-acetylglucosamine enolpyruvate + Phosphate | cytosol | 2.5.1.7 | pak:HMPREF0675_4289 | -
UDP-N-acetylmuramate:NADP+ oxidoreductase | NADP + UDP-MurNAc ⇌ NADPH + H+ + UDP-N-acetylglucosamine enolpyruvate | cytosol | 1.1.1.158, 1.3.1.98 | pach:PAGK_1809 | -
UDP-N-acetylmuramate:NADP+ oxidoreductase | UDP-MurNAc + NAD ⇌ NADH + H+ + UDP-N-acetylglucosamine enolpyruvate | cytosol | 1.1.1.158, 1.3.1.98 | pach:PAGK_1809 | -
UDP-N-acetyl-D-glucosamine 2-epimerase | UDP-N-acetylglucosamine ⇌ UDP-N-acetyl-D-mannosamine | cytosol | 5.1.3.14 | pak:HMPREF0675_3162 | -
UDP-N-acetyl-D-glucosamine:NAD+ 6-oxidoreductase | H2O + 2 NAD + UDP-N-acetylglucosamine ⇌ UDP-N-acetyl-D-glucosaminouronate + 2 NADH + 3 H+ | cytosol | 1.1.1.136 | pak:HMPREF0675_3159 | -
D-Glucosamine-6-Phosphate Aminohydrolase (Ketol Isomerizing) | H2O + D-Glucosamine phosphate ⇌ NH3 + 6-O-phosphonato-beta-D-fructofuranose | cytosol | 3.5.99.6 | pak:HMPREF0675_3519 | -
N-Acetylmuramate 6-Phosphate Hydro-Lyase (N-Acetyl-D-Glucosamine 6-Phosphate Forming) | 2-acetamido-3-O-[(1R)-1-carboxylatoethyl]-2-deoxy-6-O-phosphonato-beta-D-glucopyranose + H2O ⇌ D-Lactate + N-Acetyl-D-glucosamine 6-phosphate | cytosol | 4.2.1.126 | pak:HMPREF0675_4202 | -
Protein-N(pai)-phosphohistidine:sugar N(pai)-phosphotransferase | N-Acetylmuramate + Protein N-pros-phosphohistidine ⇌ 2-acetamido-3-O-[(1R)-1-carboxylatoethyl]-2-deoxy-6-O-phosphonato-beta-D-glucopyranose + Protein histidine | cytosol | 2.7.1.69 | pak:HMPREF0675_3339 or pac:PPA0679 | -
rxn07474 | UDP-L-Ara4O + L-Glutamate ⇌ UDP-L-Ara4N + 2-Oxoglutarate | cytosol | 2.6.1.87, 2.6.1.92 | drs:DEHRE_13200 | -

Genes: psei:GCE65_03260, cpi:Cpin_0839, pak:HMPREF0675_4687, pach:PAGK_0062, kra:Krad_3733, pak:HMPREF0675_5228, gdj:Gdia_1396, pak:HMPREF0675_4204, pfre:RM25_0434, pak:HMPREF0675_3339, pac:PPA0679, pak:HMPREF0675_3981, pac:PPA0530, pac:PPA0677, pac:PPA0675, pac:PPA0678, drs:DEHRE_13200, paw:PAZ_c20860, pra:PALO_09070, pak:HMPREF0675_4289, pak:HMPREF0675_4859, pak:HMPREF0675_3527, sgd:ELQ87_21365, pak:HMPREF0675_3519, pach:PAGK_1809, pak:HMPREF0675_4202, pak:HMPREF0675_3162, pak:HMPREF0675_3159

Subsystem: Amino sugar and nucleotide sugar metabolism